Metabolic pathways - Moraxella catarrhalis BBH18 (part 1 of 5)
KEGG pathway mct01100
Organism: Moraxella catarrhalis BBH18 (Prokaryotes > Bacteria > other Gammaproteobacteria > Moraxella)
Genes are placed on KEGG's reference pathway by orthology. The organism may not use every step.
Class: Pathway map

## Fatty acid biosynthesis, elongation (module M00083, complete in this genome)
1) Acetyl-[acyl-carrier protein] + Malonyl-[acyl-carrier protein] <=> Acetoacetyl-[acp]. Acetyl-[acyl-carrier protein] + Malonyl-[acyl-carrier protein] <=> Acetoacetyl-[acp] + CO2 + Acyl-carrier protein (R04355, EC 2.3.1.179, 2.3.1.41). Catalysed by 3-oxoacyl-[acyl-carrier-protein] synthase I: fabB (MCR_0224); 3-oxoacyl-[acyl-carrier-protein] synthase II: fabF (MCR_1846).
2) Acetoacetyl-[acp] <=> (3R)-3-Hydroxybutanoyl-[acyl-carrier protein]. (3R)-3-Hydroxybutanoyl-[acyl-carrier protein] + NADP+ <=> Acetoacetyl-[acp] + NADPH + H+ (R04533, EC 1.1.1.100). Catalysed by 3-oxoacyl-[acyl-carrier protein] reductase: MCR_0461, fabG (MCR_1553).
3) (3R)-3-Hydroxybutanoyl-[acyl-carrier protein] <=> But-2-enoyl-[acyl-carrier protein]. (3R)-3-Hydroxybutanoyl-[acyl-carrier protein] <=> But-2-enoyl-[acyl-carrier protein] + H2O (R04428, EC 4.2.1.59). Catalysed by 3-hydroxyacyl-[acyl-carrier-protein] dehydratase: fabZ (MCR_0548).
4) But-2-enoyl-[acyl-carrier protein] <=> Butyryl-[acp]. Butyryl-[acp] + NAD+ <=> But-2-enoyl-[acyl-carrier protein] + NADH + H+ (R04429, EC 1.3.1.9). Catalysed by enoyl-[acyl-carrier protein] reductase I: fabI (MCR_1078). Alternatively: Butyryl-[acp] + NADP+ <=> But-2-enoyl-[acyl-carrier protein] + NADPH + H+ (R04430, EC 1.3.1.10). Catalysed by enoyl-[acyl-carrier protein] reductase I: fabI.
5) Butyryl-[acp] + Malonyl-[acyl-carrier protein] <=> 3-Oxohexanoyl-[acp]. Butyryl-[acp] + Malonyl-[acyl-carrier protein] <=> 3-Oxohexanoyl-[acp] + CO2 + Acyl-carrier protein (R04952, EC 2.3.1.179, 2.3.1.41). Catalysed by 3-oxoacyl-[acyl-carrier-protein] synthase I: fabB; 3-oxoacyl-[acyl-carrier-protein] synthase II: fabF.
6) 3-Oxohexanoyl-[acp] <=> (3R)-3-Hydroxyhexanoyl-[acyl-carrier protein]. (3R)-3-Hydroxyhexanoyl-[acyl-carrier protein] + NADP+ <=> 3-Oxohexanoyl-[acp] + NADPH + H+ (R04953, EC 1.1.1.100). Catalysed by 3-oxoacyl-[acyl-carrier protein] reductase: MCR_0461, fabG.
7) (3R)-3-Hydroxyhexanoyl-[acyl-carrier protein] <=> trans-Hex-2-enoyl-[acp]. (3R)-3-Hydroxyhexanoyl-[acyl-carrier protein] <=> trans-Hex-2-enoyl-[acp] + H2O (R04954, EC 4.2.1.59). Catalysed by 3-hydroxyacyl-[acyl-carrier-protein] dehydratase: fabZ.
8) trans-Hex-2-enoyl-[acp] <=> Hexanoyl-[acp]. Hexanoyl-[acp] + NAD+ <=> trans-Hex-2-enoyl-[acp] + NADH + H+ (R04955, EC 1.3.1.9). Catalysed by enoyl-[acyl-carrier protein] reductase I: fabI. Alternatively: Hexanoyl-[acp] + NADP+ <=> trans-Hex-2-enoyl-[acp] + NADPH + H+ (R04956, EC 1.3.1.10). Catalysed by enoyl-[acyl-carrier protein] reductase I: fabI.
9) Hexanoyl-[acp] + Malonyl-[acyl-carrier protein] <=> 3-Oxooctanoyl-[acp]. Hexanoyl-[acp] + Malonyl-[acyl-carrier protein] <=> 3-Oxooctanoyl-[acp] + CO2 + Acyl-carrier protein (R04957, EC 2.3.1.179, 2.3.1.41). Catalysed by 3-oxoacyl-[acyl-carrier-protein] synthase I: fabB; 3-oxoacyl-[acyl-carrier-protein] synthase II: fabF.
10) 3-Oxooctanoyl-[acp] <=> (3R)-3-Hydroxyoctanoyl-[acyl-carrier protein]. (3R)-3-Hydroxyoctanoyl-[acyl-carrier protein] + NADP+ <=> 3-Oxooctanoyl-[acp] + NADPH + H+ (R04536, EC 1.1.1.100). Catalysed by 3-oxoacyl-[acyl-carrier protein] reductase: MCR_0461, fabG.
11) (3R)-3-Hydroxyoctanoyl-[acyl-carrier protein] <=> trans-Oct-2-enoyl-[acp]. (3R)-3-Hydroxyoctanoyl-[acyl-carrier protein] <=> trans-Oct-2-enoyl-[acp] + H2O (R04537, EC 4.2.1.59). Catalysed by 3-hydroxyacyl-[acyl-carrier-protein] dehydratase: fabZ.
12) trans-Oct-2-enoyl-[acp] <=> Octanoyl-[acp]. Octanoyl-[acp] + NAD+ <=> trans-Oct-2-enoyl-[acp] + NADH + H+ (R04958, EC 1.3.1.9). Catalysed by enoyl-[acyl-carrier protein] reductase I: fabI. Alternatively: Octanoyl-[acp] + NADP+ <=> trans-Oct-2-enoyl-[acp] + NADPH + H+ (R04959, EC 1.3.1.10). Catalysed by enoyl-[acyl-carrier protein] reductase I: fabI.
13) Octanoyl-[acp] + Malonyl-[acyl-carrier protein] <=> 3-Oxodecanoyl-[acp]. Octanoyl-[acp] + Malonyl-[acyl-carrier protein] <=> 3-Oxodecanoyl-[acp] + CO2 + Acyl-carrier protein (R04960, EC 2.3.1.179, 2.3.1.41). Catalysed by 3-oxoacyl-[acyl-carrier-protein] synthase I: fabB; 3-oxoacyl-[acyl-carrier-protein] synthase II: fabF.
14) 3-Oxodecanoyl-[acp] <=> (3R)-3-Hydroxydecanoyl-[acyl-carrier protein]. (3R)-3-Hydroxydecanoyl-[acyl-carrier protein] + NADP+ <=> 3-Oxodecanoyl-[acp] + NADPH (R04534, EC 1.1.1.100). Catalysed by 3-oxoacyl-[acyl-carrier protein] reductase: MCR_0461, fabG.
15) (3R)-3-Hydroxydecanoyl-[acyl-carrier protein] <=> trans-Dec-2-enoyl-[acp]. (3R)-3-Hydroxydecanoyl-[acyl-carrier protein] <=> trans-Dec-2-enoyl-[acp] + H2O (R04535, EC 4.2.1.59). Catalysed by 3-hydroxyacyl-[acyl-carrier-protein] dehydratase: fabZ.
16) trans-Dec-2-enoyl-[acp] <=> Decanoyl-[acp]. Decanoyl-[acp] + NAD+ <=> trans-Dec-2-enoyl-[acp] + NADH + H+ (R04961, EC 1.3.1.9). Catalysed by enoyl-[acyl-carrier protein] reductase I: fabI. Alternatively: Decanoyl-[acp] + NADP+ <=> trans-Dec-2-enoyl-[acp] + NADPH + H+ (R04962, EC 1.3.1.10). Catalysed by enoyl-[acyl-carrier protein] reductase I: fabI.
17) Decanoyl-[acp] + Malonyl-[acyl-carrier protein] <=> 3-Oxododecanoyl-[acp]. Decanoyl-[acp] + Malonyl-[acyl-carrier protein] <=> 3-Oxododecanoyl-[acp] + CO2 + Acyl-carrier protein (R04963, EC 2.3.1.179, 2.3.1.41). Catalysed by 3-oxoacyl-[acyl-carrier-protein] synthase I: fabB; 3-oxoacyl-[acyl-carrier-protein] synthase II: fabF.
18) 3-Oxododecanoyl-[acp] <=> (3R)-3-Hydroxydodecanoyl-[acyl-carrier protein]. (3R)-3-Hydroxydodecanoyl-[acyl-carrier protein] + NADP+ <=> 3-Oxododecanoyl-[acp] + NADPH + H+ (R04964, EC 1.1.1.100). Catalysed by 3-oxoacyl-[acyl-carrier protein] reductase: MCR_0461, fabG.
19) (3R)-3-Hydroxydodecanoyl-[acyl-carrier protein] <=> trans-Dodec-2-enoyl-[acp]. (3R)-3-Hydroxydodecanoyl-[acyl-carrier protein] <=> trans-Dodec-2-enoyl-[acp] + H2O (R04965, EC 4.2.1.59). Catalysed by 3-hydroxyacyl-[acyl-carrier-protein] dehydratase: fabZ.
20) trans-Dodec-2-enoyl-[acp] <=> Dodecanoyl-[acyl-carrier protein]. Dodecanoyl-[acyl-carrier protein] + NAD+ <=> trans-Dodec-2-enoyl-[acp] + NADH + H+ (R04724, EC 1.3.1.9). Catalysed by enoyl-[acyl-carrier protein] reductase I: fabI. Alternatively: Dodecanoyl-[acyl-carrier protein] + NADP+ <=> trans-Dodec-2-enoyl-[acp] + NADPH + H+ (R04725, EC 1.3.1.10). Catalysed by enoyl-[acyl-carrier protein] reductase I: fabI.
21) Dodecanoyl-[acyl-carrier protein] + Malonyl-[acyl-carrier protein] <=> 3-Oxotetradecanoyl-[acp]. Dodecanoyl-[acyl-carrier protein] + Malonyl-[acyl-carrier protein] <=> 3-Oxotetradecanoyl-[acp] + CO2 + Acyl-carrier protein (R04726, EC 2.3.1.179, 2.3.1.41). Catalysed by 3-oxoacyl-[acyl-carrier-protein] synthase I: fabB; 3-oxoacyl-[acyl-carrier-protein] synthase II: fabF.
22) 3-Oxotetradecanoyl-[acp] <=> (3R)-3-Hydroxytetradecanoyl-[acyl-carrier protein]. (3R)-3-Hydroxytetradecanoyl-[acyl-carrier protein] + NADP+ <=> 3-Oxotetradecanoyl-[acp] + NADPH + H+ (R04566, EC 1.1.1.100). Catalysed by 3-oxoacyl-[acyl-carrier protein] reductase: MCR_0461, fabG.
23) (3R)-3-Hydroxytetradecanoyl-[acyl-carrier protein] <=> trans-Tetradec-2-enoyl-[acp]. (3R)-3-Hydroxytetradecanoyl-[acyl-carrier protein] <=> trans-Tetradec-2-enoyl-[acp] + H2O (R04568, EC 4.2.1.59). Catalysed by 3-hydroxyacyl-[acyl-carrier-protein] dehydratase: fabZ.
24) trans-Tetradec-2-enoyl-[acp] <=> Tetradecanoyl-[acp]. Tetradecanoyl-[acp] + NAD+ <=> trans-Tetradec-2-enoyl-[acp] + NADH + H+ (R04966, EC 1.3.1.9). Catalysed by enoyl-[acyl-carrier protein] reductase I: fabI. Alternatively: Tetradecanoyl-[acp] + NADP+ <=> trans-Tetradec-2-enoyl-[acp] + NADPH + H+ (R04967, EC 1.3.1.10). Catalysed by enoyl-[acyl-carrier protein] reductase I: fabI.
25) Tetradecanoyl-[acp] + Malonyl-[acyl-carrier protein] <=> 3-Oxohexadecanoyl-[acp]. Tetradecanoyl-[acp] + Malonyl-[acyl-carrier protein] <=> 3-Oxohexadecanoyl-[acp] + CO2 + Acyl-carrier protein (R04968, EC 2.3.1.179, 2.3.1.41). Catalysed by 3-oxoacyl-[acyl-carrier-protein] synthase I: fabB; 3-oxoacyl-[acyl-carrier-protein] synthase II: fabF.
26) 3-Oxohexadecanoyl-[acp] <=> (3R)-3-Hydroxypalmitoyl-[acyl-carrier protein]. (3R)-3-Hydroxypalmitoyl-[acyl-carrier protein] + NADP+ <=> 3-Oxohexadecanoyl-[acp] + NADPH + H+ (R04543, EC 1.1.1.100). Catalysed by 3-oxoacyl-[acyl-carrier protein] reductase: MCR_0461, fabG.
27) (3R)-3-Hydroxypalmitoyl-[acyl-carrier protein] <=> trans-Hexadec-2-enoyl-[acp]. (3R)-3-Hydroxypalmitoyl-[acyl-carrier protein] <=> trans-Hexadec-2-enoyl-[acp] + H2O (R04544, EC 4.2.1.59). Catalysed by 3-hydroxyacyl-[acyl-carrier-protein] dehydratase: fabZ.
28) trans-Hexadec-2-enoyl-[acp] <=> Hexadecanoyl-[acp]. Hexadecanoyl-[acp] + NAD+ <=> trans-Hexadec-2-enoyl-[acp] + NADH + H+ (R04969, EC 1.3.1.9). Catalysed by enoyl-[acyl-carrier protein] reductase I: fabI. Alternatively: Hexadecanoyl-[acp] + NADP+ <=> trans-Hexadec-2-enoyl-[acp] + NADPH + H+ (R04970, EC 1.3.1.10). Catalysed by enoyl-[acyl-carrier protein] reductase I: fabI.

## Citrate cycle (TCA cycle, Krebs cycle) (module M00009, complete in this genome)
1) Acetyl-CoA + Oxaloacetate <=> Citrate. Citrate + CoA <=> Acetyl-CoA + H2O + Oxaloacetate (R00351, EC 2.3.3.1). Catalysed by citrate synthase: gltA (MCR_0064).
2) Citrate <=> Isocitrate. Citrate <=> cis-Aconitate + H2O (R01325, EC 4.2.1.3). Catalysed by aconitate hydratase 2 / 2-methylisocitrate dehydratase: acnB (MCR_0394). Then: Isocitrate <=> cis-Aconitate + H2O (R01900, EC 4.2.1.3). Catalysed by aconitate hydratase 2 / 2-methylisocitrate dehydratase: acnB. Alternatively: Citrate <=> Isocitrate (R01324, EC 4.2.1.3). Catalysed by aconitate hydratase 2 / 2-methylisocitrate dehydratase: acnB.
3) Isocitrate <=> 2-Oxoglutarate. Isocitrate + NADP+ <=> Oxalosuccinate + NADPH + H+ (R01899, EC 1.1.1.42). Catalysed by isocitrate dehydrogenase: icd (MCR_0327). Then: Oxalosuccinate <=> 2-Oxoglutarate + CO2 (R00268, EC 1.1.1.42). Catalysed by isocitrate dehydrogenase: icd. Alternatively: Isocitrate + NADP+ <=> 2-Oxoglutarate + CO2 + NADPH + H+ (R00267, EC 1.1.1.42). Catalysed by isocitrate dehydrogenase: icd.
4) 2-Oxoglutarate + Enzyme N6-(lipoyl)lysine => [Dihydrolipoyllysine-residue succinyltransferase] S-succinyldihydrolipoyllysine. 2-Oxoglutarate + Thiamin diphosphate <=> 3-Carboxy-1-hydroxypropyl-ThPP + CO2 (R00621, EC 1.2.4.2). Catalysed by 2-oxoglutarate dehydrogenase E1 component: sucA (MCR_0071). Then: 3-Carboxy-1-hydroxypropyl-ThPP + Enzyme N6-(lipoyl)lysine <=> [Dihydrolipoyllysine-residue succinyltransferase] S-succinyldihydrolipoyllysine + Thiamin diphosphate (R03316, EC 1.2.4.2). Catalysed by 2-oxoglutarate dehydrogenase E1 component: sucA. Alternatively: 2-Oxoglutarate + Enzyme N6-(lipoyl)lysine <=> [Dihydrolipoyllysine-residue succinyltransferase] S-succinyldihydrolipoyllysine + CO2 (R01700, EC 1.2.4.2). Catalysed by 2-oxoglutarate dehydrogenase E1 component: sucA.
5) [Dihydrolipoyllysine-residue succinyltransferase] S-succinyldihydrolipoyllysine => Succinyl-CoA + Enzyme N6-(dihydrolipoyl)lysine. Succinyl-CoA + Enzyme N6-(dihydrolipoyl)lysine <=> CoA + [Dihydrolipoyllysine-residue succinyltransferase] S-succinyldihydrolipoyllysine (R02570, EC 2.3.1.61). Catalysed by 2-oxoglutarate dehydrogenase E2 component (dihydrolipoamide succinyltransferase): sucB (MCR_0072).
6) Enzyme N6-(dihydrolipoyl)lysine <=> Enzyme N6-(lipoyl)lysine. Enzyme N6-(dihydrolipoyl)lysine + NAD+ <=> Enzyme N6-(lipoyl)lysine + NADH + H+ (R07618, EC 1.8.1.4). Catalysed by dihydrolipoyl dehydrogenase: lpdA (MCR_0073).
7) Succinyl-CoA <=> Succinate. Succinyl-CoA + Acetate <=> Acetyl-CoA + Succinate (R10343, EC 2.8.3.18). Catalysed by succinyl-CoA:acetate CoA-transferase: ach1 (MCR_0670).
8) Succinate <=> Fumarate. Quinone + Succinate <=> Hydroquinone + Fumarate (R02164, EC 1.3.5.1). Catalysed by succinate dehydrogenase flavoprotein subunit: sdhA (MCR_0068); succinate dehydrogenase iron-sulfur subunit: sdhB (MCR_0069); succinate dehydrogenase cytochrome b subunit: sdhC (MCR_0066); succinate dehydrogenase membrane anchor subunit: sdhD (MCR_0067).
9) Fumarate <=> (S)-Malate. (S)-Malate <=> Fumarate + H2O (R01082, EC 4.2.1.2). Catalysed by fumarate hydratase, class I: fumA (MCR_1744); fumarate hydratase, class II: fumC (MCR_1072).
10) (S)-Malate <=> Oxaloacetate. (S)-Malate + NAD+ <=> Oxaloacetate + NADH + H+ (R00342, EC 1.1.1.37). Catalysed by malate dehydrogenase: mdh (MCR_1446).

## Valine/isoleucine biosynthesis, pyruvate => valine / 2-oxobutanoate => isoleucine (module M00019, complete in this genome)
1) Pyruvate <=> (S)-2-Acetolactate. (S)-2-Acetolactate + CO2 <=> 2 Pyruvate (R00226, EC 2.2.1.6). Catalysed by acetolactate synthase I/II/III large subunit: ilvB (MCR_1548); acetolactate synthase I/III small subunit: ilvN (MCR_1547).
2) (S)-2-Acetolactate <=> 3-Hydroxy-3-methyl-2-oxobutanoic acid (R05071, EC 1.1.1.86). Catalysed by ketol-acid reductoisomerase: ilvC (MCR_1546).
3) 3-Hydroxy-3-methyl-2-oxobutanoic acid => (R)-2,3-Dihydroxy-3-methylbutanoate. (R)-2,3-Dihydroxy-3-methylbutanoate + NADP+ <=> 3-Hydroxy-3-methyl-2-oxobutanoic acid + NADPH + H+ (R04440, EC 1.1.1.86). Catalysed by ketol-acid reductoisomerase: ilvC.
* Alternative to steps 2-3: (S)-2-Acetolactate => (R)-2,3-Dihydroxy-3-methylbutanoate. (R)-2,3-Dihydroxy-3-methylbutanoate + NADP+ <=> (S)-2-Acetolactate + NADPH + H+ (R04439, EC 1.1.1.86). Catalysed by ketol-acid reductoisomerase: ilvC.
4) (R)-2,3-Dihydroxy-3-methylbutanoate <=> 3-Methyl-2-oxobutanoic acid. (R)-2,3-Dihydroxy-3-methylbutanoate <=> 3-Methyl-2-oxobutanoic acid + H2O (R04441, EC 4.2.1.9). Catalysed by dihydroxy-acid dehydratase: ilvD (MCR_0466).
5) 3-Methyl-2-oxobutanoic acid <=> L-Valine. L-Valine + 2-Oxoglutarate <=> 3-Methyl-2-oxobutanoic acid + L-Glutamate (R01214, EC 2.6.1.42). Catalysed by branched-chain amino acid aminotransferase: ilvE (MCR_1137).
6) New starting compound: 2-Oxobutanoate <=> (S)-2-Aceto-2-hydroxybutanoate. Pyruvate + 2-Oxobutanoate <=> (S)-2-Aceto-2-hydroxybutanoate + CO2 (R08648, EC 2.2.1.6). Catalysed by acetolactate synthase I/II/III large subunit: ilvB; acetolactate synthase I/III small subunit: ilvN.
7) (S)-2-Aceto-2-hydroxybutanoate <=> (R)-3-Hydroxy-3-methyl-2-oxopentanoate (R05069, EC 1.1.1.86). Catalysed by ketol-acid reductoisomerase: ilvC.
8) (R)-3-Hydroxy-3-methyl-2-oxopentanoate => (R)-2,3-Dihydroxy-3-methylpentanoate. (R)-2,3-Dihydroxy-3-methylpentanoate + NADP+ <=> (R)-3-Hydroxy-3-methyl-2-oxopentanoate + NADPH + H+ (R05068, EC 1.1.1.86). Catalysed by ketol-acid reductoisomerase: ilvC.
9) (R)-2,3-Dihydroxy-3-methylpentanoate <=> (S)-3-Methyl-2-oxopentanoic acid. (R)-2,3-Dihydroxy-3-methylpentanoate <=> (S)-3-Methyl-2-oxopentanoic acid + H2O (R05070, EC 4.2.1.9). Catalysed by dihydroxy-acid dehydratase: ilvD.
10) (S)-3-Methyl-2-oxopentanoic acid <=> L-Isoleucine. L-Isoleucine + 2-Oxoglutarate <=> (S)-3-Methyl-2-oxopentanoic acid + L-Glutamate (R02199, EC 2.6.1.42). Catalysed by branched-chain amino acid aminotransferase: ilvE.

## De novo purine biosynthesis, PRPP + glutamine => IMP (module M00048, complete in this genome)
1) 5-Phospho-alpha-D-ribose 1-diphosphate + L-Glutamine <=> 5-Phosphoribosylamine. 5-Phosphoribosylamine + Diphosphate + L-Glutamate <=> L-Glutamine + 5-Phospho-alpha-D-ribose 1-diphosphate + H2O (R01072, EC 2.4.2.14). Catalysed by amidophosphoribosyltransferase: purF (MCR_0925).
2) 5-Phosphoribosylamine <=> 5'-Phosphoribosylglycinamide. ATP + 5-Phosphoribosylamine + Glycine <=> ADP + Orthophosphate + 5'-Phosphoribosylglycinamide (R04144, EC 6.3.4.13). Catalysed by phosphoribosylamine---glycine ligase: purD (MCR_0883).
3) 5'-Phosphoribosylglycinamide <=> 5'-Phosphoribosyl-N-formylglycinamide. 10-Formyltetrahydrofolate + 5'-Phosphoribosylglycinamide <=> Tetrahydrofolate + 5'-Phosphoribosyl-N-formylglycinamide (R04325, EC 2.1.2.2). Catalysed by phosphoribosylglycinamide formyltransferase 1: purN (MCR_0578).
4) 5'-Phosphoribosyl-N-formylglycinamide <=> 2-(Formamido)-N1-(5'-phosphoribosyl)acetamidine. ATP + 5'-Phosphoribosyl-N-formylglycinamide + L-Glutamine + H2O <=> ADP + Orthophosphate + 2-(Formamido)-N1-(5'-phosphoribosyl)acetamidine + L-Glutamate (R04463, EC 6.3.5.3). Catalysed by phosphoribosylformylglycinamidine synthase: purL (MCR_0112).
5) 2-(Formamido)-N1-(5'-phosphoribosyl)acetamidine <=> Aminoimidazole ribotide. ATP + 2-(Formamido)-N1-(5'-phosphoribosyl)acetamidine <=> ADP + Orthophosphate + Aminoimidazole ribotide (R04208, EC 6.3.3.1). Catalysed by phosphoribosylformylglycinamidine cyclo-ligase: purM (MCR_0577).
6) Aminoimidazole ribotide <=> 5-Carboxyamino-1-(5-phospho-D-ribosyl)imidazole. ATP + Aminoimidazole ribotide + HCO3- <=> ADP + Orthophosphate + 5-Carboxyamino-1-(5-phospho-D-ribosyl)imidazole (R07404, EC 6.3.4.18). Catalysed by 5-(carboxyamino)imidazole ribonucleotide synthase: purK (MCR_0413).
7) 5-Carboxyamino-1-(5-phospho-D-ribosyl)imidazole <=> 1-(5-Phospho-D-ribosyl)-5-amino-4-imidazolecarboxylate (R07405, EC 5.4.99.18). Catalysed by 5-(carboxyamino)imidazole ribonucleotide mutase: purE (MCR_0414).
8) 1-(5-Phospho-D-ribosyl)-5-amino-4-imidazolecarboxylate <=> 1-(5'-Phosphoribosyl)-5-amino-4-(N-succinocarboxamide)-imidazole. ATP + 1-(5-Phospho-D-ribosyl)-5-amino-4-imidazolecarboxylate + L-Aspartate <=> ADP + Orthophosphate + 1-(5'-Phosphoribosyl)-5-amino-4-(N-succinocarboxamide)-imidazole (R04591, EC 6.3.2.6). Catalysed by phosphoribosylaminoimidazole-succinocarboxamide synthase: purC (MCR_0240).
9) 1-(5'-Phosphoribosyl)-5-amino-4-(N-succinocarboxamide)-imidazole <=> 1-(5'-Phosphoribosyl)-5-amino-4-imidazolecarboxamide. 1-(5'-Phosphoribosyl)-5-amino-4-(N-succinocarboxamide)-imidazole <=> Fumarate + 1-(5'-Phosphoribosyl)-5-amino-4-imidazolecarboxamide (R04559, EC 4.3.2.2). Catalysed by adenylosuccinate lyase: purB (MCR_0594).
10) 1-(5'-Phosphoribosyl)-5-amino-4-imidazolecarboxamide <=> 1-(5'-Phosphoribosyl)-5-formamido-4-imidazolecarboxamide. 10-Formyltetrahydrofolate + 1-(5'-Phosphoribosyl)-5-amino-4-imidazolecarboxamide <=> Tetrahydrofolate + 1-(5'-Phosphoribosyl)-5-formamido-4-imidazolecarboxamide (R04560, EC 2.1.2.3). Catalysed by phosphoribosylaminoimidazolecarboxamide formyltransferase / IMP cyclohydrolase: purH (MCR_0614).
11) 1-(5'-Phosphoribosyl)-5-formamido-4-imidazolecarboxamide <=> IMP. IMP + H2O <=> 1-(5'-Phosphoribosyl)-5-formamido-4-imidazolecarboxamide (R01127, EC 3.5.4.10). Catalysed by phosphoribosylaminoimidazolecarboxamide formyltransferase / IMP cyclohydrolase: purH.

## Heme biosynthesis, plants and bacteria, glutamate => heme (module M00121, complete in this genome)
1) L-Glutamate <=> L-Glutamyl-tRNA(Glu). tRNA(Glu) + L-Glutamate + ATP <=> L-Glutamyl-tRNA(Glu) + Diphosphate + AMP (R05578, EC 6.1.1.17). Catalysed by glutamyl-tRNA synthetase: gltX (MCR_1779).
2) L-Glutamyl-tRNA(Glu) <=> (S)-4-Amino-5-oxopentanoate. L-Glutamyl-tRNA(Glu) + NADPH + H+ <=> (S)-4-Amino-5-oxopentanoate + tRNA(Glu) + NADP+ (R04109, EC 1.2.1.70). Catalysed by glutamyl-tRNA reductase: hemA (MCR_0188).
3) (S)-4-Amino-5-oxopentanoate <=> 5-Aminolevulinate. 5-Aminolevulinate <=> (S)-4-Amino-5-oxopentanoate (R02272, EC 5.4.3.8). Catalysed by glutamate-1-semialdehyde 2,1-aminomutase: hemL (MCR_0212).
4) 5-Aminolevulinate <=> Porphobilinogen. 2 5-Aminolevulinate <=> Porphobilinogen + 2 H2O (R00036, EC 4.2.1.24). Catalysed by porphobilinogen synthase: MCR_0456.
5) Porphobilinogen <=> Hydroxymethylbilane. 4 Porphobilinogen + H2O <=> Hydroxymethylbilane + 4 Ammonia (R00084, EC 2.5.1.61). Catalysed by hydroxymethylbilane synthase: hemC (MCR_0018).
6) Hydroxymethylbilane <=> Uroporphyrinogen III. Hydroxymethylbilane <=> Uroporphyrinogen III + H2O (R03165, EC 4.2.1.75). Catalysed by uroporphyrinogen-III synthase: hemD (MCR_0019).
7) Uroporphyrinogen III <=> Coproporphyrinogen III. Uroporphyrinogen III <=> Coproporphyrinogen III + 4 CO2 (R03197, EC 4.1.1.37). Catalysed by uroporphyrinogen decarboxylase: hemE (MCR_1219).
8) Coproporphyrinogen III <=> Protoporphyrinogen IX. Coproporphyrinogen III + Oxygen <=> Protoporphyrinogen IX + 2 CO2 + 2 H2O (R03220, EC 1.3.3.3). Catalysed by coproporphyrinogen III oxidase: hemF (MCR_1415). Alternatively: Coproporphyrinogen III + 2 S-Adenosyl-L-methionine <=> Protoporphyrinogen IX + 2 CO2 + 2 L-Methionine + 2 5'-Deoxyadenosine (R06895, EC 1.3.98.3). Catalysed by oxygen-independent coproporphyrinogen III oxidase: hemN (MCR_1605).
9) Protoporphyrinogen IX <=> Protoporphyrin. Protoporphyrinogen IX + 3 Acceptor <=> Protoporphyrin + 3 Reduced acceptor (R12605, EC 1.3.99.-). Catalysed by protoporphyrinogen IX oxidase: MCR_0417.
10) Protoporphyrin <=> Heme. Protoporphyrin + Fe2+ <=> Heme + 2 H+ (R00310, EC 4.98.1.1). Catalysed by protoporphyrin/coproporphyrin ferrochelatase: hemH (MCR_0325).

## Histidine biosynthesis, PRPP => histidine (module M00026, complete in this genome)
1) 5-Phospho-alpha-D-ribose 1-diphosphate <=> 1-(5-Phospho-D-ribosyl)-ATP. 1-(5-Phospho-D-ribosyl)-ATP + Diphosphate <=> ATP + 5-Phospho-alpha-D-ribose 1-diphosphate (R01071, EC 2.4.2.17). Catalysed by ATP phosphoribosyltransferase: hisG (MCR_1747); ATP phosphoribosyltransferase regulatory subunit: MCR_0805.
2) 1-(5-Phospho-D-ribosyl)-ATP <=> Phosphoribosyl-AMP. 1-(5-Phospho-D-ribosyl)-ATP + H2O <=> Phosphoribosyl-AMP + Diphosphate (R04035, EC 3.6.1.31). Catalysed by phosphoribosyl-AMP cyclohydrolase / phosphoribosyl-ATP pyrophosphohydrolase: hisIE (MCR_0128).
3) Phosphoribosyl-AMP <=> 5-(5-Phospho-D-ribosylaminoformimino)-1-(5-phosphoribosyl)-imidazole-4-carboxamide. Phosphoribosyl-AMP + H2O <=> 5-(5-Phospho-D-ribosylaminoformimino)-1-(5-phosphoribosyl)-imidazole-4-carboxamide (R04037, EC 3.5.4.19). Catalysed by phosphoribosyl-AMP cyclohydrolase / phosphoribosyl-ATP pyrophosphohydrolase: hisIE.
4) 5-(5-Phospho-D-ribosylaminoformimino)-1-(5-phosphoribosyl)-imidazole-4-carboxamide <=> N-(5'-Phospho-D-1'-ribulosylformimino)-5-amino-1-(5''-phospho-D-ribosyl)-4-imidazolecarboxamide (R04640, EC 5.3.1.16). Catalysed by phosphoribosylformimino-5-aminoimidazole carboxamide ribotide isomerase: hisA (MCR_1457).
5) N-(5'-Phospho-D-1'-ribulosylformimino)-5-amino-1-(5''-phospho-D-ribosyl)-4-imidazolecarboxamide <=> D-erythro-1-(Imidazol-4-yl)glycerol 3-phosphate. N-(5'-Phospho-D-1'-ribulosylformimino)-5-amino-1-(5''-phospho-D-ribosyl)-4-imidazolecarboxamide + L-Glutamine <=> D-erythro-1-(Imidazol-4-yl)glycerol 3-phosphate + 1-(5'-Phosphoribosyl)-5-amino-4-imidazolecarboxamide + L-Glutamate (R04558, EC 4.3.2.10). Catalysed by imidazole glycerol-phosphate synthase subunit HisF: hisF (MCR_1784); imidazole glycerol-phosphate synthase subunit HisH: hisH (MCR_1856).
6) D-erythro-1-(Imidazol-4-yl)glycerol 3-phosphate <=> 3-(Imidazol-4-yl)-2-oxopropyl phosphate. D-erythro-1-(Imidazol-4-yl)glycerol 3-phosphate <=> 3-(Imidazol-4-yl)-2-oxopropyl phosphate + H2O (R03457, EC 4.2.1.19). Catalysed by imidazoleglycerol-phosphate dehydratase: hisB (MCR_1855).
7) 3-(Imidazol-4-yl)-2-oxopropyl phosphate <=> L-Histidinol phosphate. L-Histidinol phosphate + 2-Oxoglutarate <=> 3-(Imidazol-4-yl)-2-oxopropyl phosphate + L-Glutamate (R03243, EC 2.6.1.9). Catalysed by histidinol-phosphate aminotransferase: hisC (MCR_1745).
8) L-Histidinol phosphate <=> L-Histidinol. Reaction R03013. No gene is listed for this step.
9) L-Histidinol <=> L-Histidinal. L-Histidinol + NAD+ <=> L-Histidinal + NADH + H+ (R03012, EC 1.1.1.23). Catalysed by histidinol dehydrogenase: hisD (MCR_1746).
10) L-Histidinal <=> L-Histidine. L-Histidinal + H2O + NAD+ <=> L-Histidine + NADH + H+ (R01163, EC 1.1.1.23). Catalysed by histidinol dehydrogenase: hisD.

## Gluconeogenesis, oxaloacetate => fructose-6P (module M00003, complete in this genome)
1) Oxaloacetate <=> Phosphoenolpyruvate. GTP + Oxaloacetate <=> GDP + Phosphoenolpyruvate + CO2 (R00431, EC 4.1.1.32). Catalysed by phosphoenolpyruvate carboxykinase (GTP): pckA (MCR_1001). Alternatively: ITP + Oxaloacetate <=> IDP + Phosphoenolpyruvate + CO2 (R00726, EC 4.1.1.32). Catalysed by phosphoenolpyruvate carboxykinase (GTP): pckA.
2) Phosphoenolpyruvate <=> 2-Phospho-D-glycerate. 2-Phospho-D-glycerate <=> Phosphoenolpyruvate + H2O (R00658, EC 4.2.1.11). Catalysed by enolase 1/2/3: eno (MCR_1317).
3) 2-Phospho-D-glycerate <=> 3-Phospho-D-glycerate (R01518, EC 5.4.2.11, 5.4.2.12). Catalysed by 2,3-bisphosphoglycerate-dependent phosphoglycerate mutase: MCR_0820; 2,3-bisphosphoglycerate-independent phosphoglycerate mutase: gpmI (MCR_1064).
4) 3-Phospho-D-glycerate <=> 3-Phospho-D-glyceroyl phosphate. ATP + 3-Phospho-D-glycerate <=> ADP + 3-Phospho-D-glyceroyl phosphate (R01512, EC 2.7.2.3). Catalysed by phosphoglycerate kinase: pgk (MCR_1030).
5) 3-Phospho-D-glyceroyl phosphate <=> D-Glyceraldehyde 3-phosphate. D-Glyceraldehyde 3-phosphate + Orthophosphate + NAD+ <=> 3-Phospho-D-glyceroyl phosphate + NADH + H+ (R01061, EC 1.2.1.12). Catalysed by glyceraldehyde 3-phosphate dehydrogenase (phosphorylating): MCR_0663, gapA (MCR_1222).
6) D-Glyceraldehyde 3-phosphate <=> Glycerone phosphate (R01015, EC 5.3.1.1). Catalysed by triosephosphate isomerase (TIM): tpiA (MCR_1772).
7) Glycerone phosphate + D-Glyceraldehyde 3-phosphate <=> D-Fructose 1,6-bisphosphate. D-Fructose 1,6-bisphosphate <=> Glycerone phosphate + D-Glyceraldehyde 3-phosphate (R01068, EC 4.1.2.13). Catalysed by fructose-bisphosphate aldolase, class II: fbaB (MCR_1028).
8) D-Fructose 1,6-bisphosphate <=> D-Fructose 6-phosphate. D-Fructose 1,6-bisphosphate + H2O <=> D-Fructose 6-phosphate + Orthophosphate (R00762, EC 3.1.3.11). Catalysed by fructose-1,6-bisphosphatase I: fbp (MCR_0403).

## Deoxyribonucleotide biosynthesis, ADP/GDP/CDP/UDP => dATP/dGTP/dCTP/dUTP (module M00053, complete in this genome)
1) ADP <=> dADP. dADP + Thioredoxin disulfide + H2O <=> Thioredoxin + ADP (R02017, EC 1.17.4.1). Catalysed by ribonucleoside-diphosphate reductase alpha chain: nrdA (MCR_0846); ribonucleoside-diphosphate reductase beta chain: nrdF (MCR_0898).
2) dADP <=> dATP. ATP + dADP <=> ADP + dATP (R01137, EC 2.7.4.6). Catalysed by nucleoside-diphosphate kinase: ndk (MCR_0831).
3) New starting compound: GDP <=> dGDP. dGDP + Thioredoxin disulfide + H2O <=> GDP + Thioredoxin (R02019, EC 1.17.4.1). Catalysed by ribonucleoside-diphosphate reductase alpha chain: nrdA; ribonucleoside-diphosphate reductase beta chain: nrdF.
4) dGDP <=> dGTP. ATP + dGDP <=> ADP + dGTP (R01857, EC 2.7.4.6). Catalysed by nucleoside-diphosphate kinase: ndk.
5) New starting compound: CDP <=> dCDP. dCDP + Thioredoxin disulfide + H2O <=> Thioredoxin + CDP (R02024, EC 1.17.4.1). Catalysed by ribonucleoside-diphosphate reductase alpha chain: nrdA; ribonucleoside-diphosphate reductase beta chain: nrdF.
6) dCDP <=> dCTP. ATP + dCDP <=> ADP + dCTP (R02326, EC 2.7.4.6). Catalysed by nucleoside-diphosphate kinase: ndk.
7) New starting compound: UDP <=> dUDP. dUDP + Thioredoxin disulfide + H2O <=> Thioredoxin + UDP (R02018, EC 1.17.4.1). Catalysed by ribonucleoside-diphosphate reductase alpha chain: nrdA; ribonucleoside-diphosphate reductase beta chain: nrdF.
8) dUDP <=> dUTP. ATP + dUDP <=> ADP + dUTP (R02331, EC 2.7.4.6). Catalysed by nucleoside-diphosphate kinase: ndk.

## Siroheme biosynthesis, glutamyl-tRNA => siroheme (module M00846, complete in this genome)
1) L-Glutamyl-tRNA(Glu) <=> (S)-4-Amino-5-oxopentanoate. Reaction R04109 (hemA), as in step 2 of module M00121.
2) (S)-4-Amino-5-oxopentanoate <=> 5-Aminolevulinate. Reaction R02272 (hemL), as in step 3 of module M00121.
3) 5-Aminolevulinate <=> Porphobilinogen. Reaction R00036 (MCR_0456), as in step 4 of module M00121.
4) Porphobilinogen <=> Hydroxymethylbilane. Reaction R00084 (hemC), as in step 5 of module M00121.
5) Hydroxymethylbilane <=> Uroporphyrinogen III. Reaction R03165 (hemD), as in step 6 of module M00121.
6) Uroporphyrinogen III <=> Precorrin 2. 2 S-Adenosyl-L-methionine + Uroporphyrinogen III <=> 2 S-Adenosyl-L-homocysteine + Precorrin 2 (R03194, EC 2.1.1.107). Catalysed by uroporphyrin-III C-methyltransferase / precorrin-2 dehydrogenase / sirohydrochlorin ferrochelatase: cobA (MCR_1132).
7) Precorrin 2 <=> Sirohydrochlorin. Precorrin 2 + NAD+ <=> Sirohydrochlorin + NADH + H+ (R03947, EC 1.3.1.76). Catalysed by uroporphyrin-III C-methyltransferase / precorrin-2 dehydrogenase / sirohydrochlorin ferrochelatase: cobA.
8) Sirohydrochlorin <=> Siroheme. Siroheme + 2 H+ <=> Fe2+ + Sirohydrochlorin (R02864, EC 4.99.1.4). Catalysed by uroporphyrin-III C-methyltransferase / precorrin-2 dehydrogenase / sirohydrochlorin ferrochelatase: cobA.

## PreQ1 biosynthesis, GTP => 7-Aminomethyl-7-deazaguanine (module M00988, complete in this genome)
1) GTP <=> Formamidopyrimidine nucleoside triphosphate. GTP + H2O <=> Formamidopyrimidine nucleoside triphosphate (R00428, EC 3.5.4.16). Catalysed by GTP cyclohydrolase IA: folE (MCR_1080).
2) Formamidopyrimidine nucleoside triphosphate <=> 2,5-Diaminopyrimidine nucleoside triphosphate. Formamidopyrimidine nucleoside triphosphate + H2O <=> 2,5-Diaminopyrimidine nucleoside triphosphate + Formate (R05046, EC 3.5.4.16). Catalysed by GTP cyclohydrolase IA: folE.
3) 2,5-Diaminopyrimidine nucleoside triphosphate <=> 2,5-Diamino-6-(5'-triphosphoryl-3',4'-trihydroxy-2'-oxopentyl)-amino-4-oxopyrimidine (R05048, EC 3.5.4.16). Catalysed by GTP cyclohydrolase IA: folE.
4) 2,5-Diamino-6-(5'-triphosphoryl-3',4'-trihydroxy-2'-oxopentyl)-amino-4-oxopyrimidine <=> 7,8-Dihydroneopterin 3'-triphosphate. 7,8-Dihydroneopterin 3'-triphosphate + H2O <=> 2,5-Diamino-6-(5'-triphosphoryl-3',4'-trihydroxy-2'-oxopentyl)-amino-4-oxopyrimidine (R04639, EC 3.5.4.16). Catalysed by GTP cyclohydrolase IA: folE.
5) 7,8-Dihydroneopterin 3'-triphosphate <=> 6-Carboxy-5,6,7,8-tetrahydropterin. 7,8-Dihydroneopterin 3'-triphosphate + H2O <=> 6-Carboxy-5,6,7,8-tetrahydropterin + Acetaldehyde + Triphosphate (R09959, EC 4.1.2.50). Catalysed by 6-pyruvoyltetrahydropterin/6-carboxytetrahydropterin synthase: MCR_0905.
6) 6-Carboxy-5,6,7,8-tetrahydropterin <=> 7-Carboxy-7-carbaguanine. 6-Carboxy-5,6,7,8-tetrahydropterin <=> 7-Carboxy-7-carbaguanine + Ammonia (R10002, EC 4.3.99.3). Catalysed by 7-carboxy-7-deazaguanine synthase: MCR_0358.
7) 7-Carboxy-7-carbaguanine <=> 7-Cyano-7-carbaguanine. 2 ATP + Ammonia + 7-Carboxy-7-carbaguanine <=> 2 AMP + 2 Diphosphate + 7-Cyano-7-carbaguanine (R09978, EC 6.3.4.20). Catalysed by 7-cyano-7-deazaguanine synthase: MCR_0872.
8) 7-Cyano-7-carbaguanine <=> 7-Aminomethyl-7-carbaguanine. 7-Aminomethyl-7-carbaguanine + 2 NADP+ <=> 7-Cyano-7-carbaguanine + 2 NADPH + 2 H+ (R07605, EC 1.7.1.13). Catalysed by 7-cyano-7-deazaguanine reductase: queF (MCR_1430).

## Shikimate pathway, phosphoenolpyruvate + erythrose-4P => chorismate (module M00022, complete in this genome)
1) Phosphoenolpyruvate + D-Erythrose 4-phosphate <=> 2-Dehydro-3-deoxy-D-arabino-heptonate 7-phosphate. Phosphoenolpyruvate + D-Erythrose 4-phosphate + H2O <=> 2-Dehydro-3-deoxy-D-arabino-heptonate 7-phosphate + Orthophosphate (R01826, EC 2.5.1.54). Catalysed by 3-deoxy-7-phosphoheptulonate synthase: aroF (MCR_1162).
2) 2-Dehydro-3-deoxy-D-arabino-heptonate 7-phosphate <=> 3-Dehydroquinate. 2-Dehydro-3-deoxy-D-arabino-heptonate 7-phosphate <=> 3-Dehydroquinate + Orthophosphate (R03083, EC 4.2.3.4). Catalysed by 3-dehydroquinate synthase: aroB (MCR_1437).
3) 3-Dehydroquinate <=> 3-Dehydroshikimate. 3-Dehydroquinate <=> 3-Dehydroshikimate + H2O (R03084, EC 4.2.1.10). Catalysed by 3-dehydroquinate dehydratase II: aroQ (MCR_1100).
4) 3-Dehydroshikimate <=> Shikimate. Shikimate + NADP+ <=> 3-Dehydroshikimate + NADPH + H+ (R02413, EC 1.1.1.25). Catalysed by shikimate dehydrogenase: aroE (MCR_0233).
5) Shikimate <=> Shikimate 3-phosphate. ATP + Shikimate <=> ADP + Shikimate 3-phosphate (R02412, EC 2.7.1.71). Catalysed by shikimate kinase: aroK (MCR_1438).
6) Shikimate 3-phosphate <=> 5-O-(1-Carboxyvinyl)-3-phosphoshikimate. Phosphoenolpyruvate + Shikimate 3-phosphate <=> Orthophosphate + 5-O-(1-Carboxyvinyl)-3-phosphoshikimate (R03460, EC 2.5.1.19). Catalysed by cyclohexadieny/prephenate dehydrogenase / 3-phosphoshikimate 1-carboxyvinyltransferase: aroA (MCR_0888).
7) 5-O-(1-Carboxyvinyl)-3-phosphoshikimate <=> Chorismate. 5-O-(1-Carboxyvinyl)-3-phosphoshikimate <=> Chorismate + Orthophosphate (R01714, EC 4.2.3.5). Catalysed by chorismate synthase: aroC (MCR_1155).
